One subsystem of filtered-Reactions.tbl (DriesClose/Validation-PaRMMoSaHN), a genome-scale metabolic model of an organism or community that the file does not name: 3 reactions and 1 gene.

- S-Adenosyl-L-methionine + Caffeoyl-CoA <-> H+ + S-Adenosyl-homocysteine + Feruloyl-CoA in the cytosol. S-Adenosyl-L-methionine:caffeoyl-CoA 3-O-methyltransferase (EC 2.1.1.104), encoded by KDHFCO_09870. KEGG R01942; MetaNetX MNXR107243.
- S-Adenosyl-L-methionine + 5-Hydroxyferuloyl-CoA <-> 2 H+ + S-Adenosyl-homocysteine + Sinapoyl-CoA in the cytosol. S-adenosyl-L-methionine:caffeoyl-CoA 3-O-methyltransferase (EC 2.1.1.104), encoded by KDHFCO_09870. KEGG R06578; MetaNetX MNXR110365.
- ATP + CoA + Ferulate -> PPi + H+ + AMP + Feruloyl-CoA in the cytosol. Ferulate:CoA ligase (AMP-forming) (EC 6.2.1.34), no gene assigned. KEGG R02194; MetaNetX MNXR99582.

Subsystem: avenanthramide biosynthesis